Path2Models BMID000000141597: Streptomycin biosynthesis
Organism: Streptococcus parauberis (strain KCTC 11537)
7 reactions and 11 genes.
The model assigns no subsystems; reactions are grouped by the KEGG pathway of their KEGG reaction, so a group may be only a fragment of its pathway. Arrows are two-way because the pipeline did not curate directions.

- H(+) + beta-D-glucose 6-phosphate(2-) + ADP <-> ATP + D-glucopyranose in the intracellular. ATP:D-glucose 6-phosphotransferase (EC 2.7.1.1, 2.7.1.2), encoded by STP_1133.
- H2O + 1D-myo-inositol 3-phosphate(2-) <-> myo-inositol + phosphate in the intracellular. 1D-myo-Inositol 3-phosphate phosphohydrolase (EC 3.1.3.25), encoded by STP_0802.
- H(+) + dTDP-4-dehydro-6-deoxy-L-mannose(2-) + NADPH <-> NADP(+) + dTDP-6-deoxy-beta-L-mannose in the intracellular. dTDP-6-deoxy-L-talose:NADP+ 4-oxidoreductase (EC 1.1.1.133, 1.1.1.134), encoded by STP_0522 or MetaCyc_GHCN_556_MONOMER.
- dTDP-4-dehydro-6-deoxy-L-mannose(2-) <-> dTDP-4-dehydro-6-deoxy-alpha-D-glucose in the intracellular. dTDP-4-dehydro-6-deoxy-D-glucose 3,5-epimerase (EC 5.1.3.13), encoded by STP_0972 or MetaCyc_GHCN_1010_MONOMER.
- H2O + dTDP-4-dehydro-6-deoxy-alpha-D-glucose <-> dTDP-alpha-D-glucose in the intracellular. dTDPglucose 4,6-hydro-lyase (EC 4.2.1.46), encoded by STP_0971 or MetaCyc_GHCN_1009_MONOMER.
- H(+) + diphosphate(3-) + dTDP-alpha-D-glucose <-> H(+) + dTTP(3-) + alpha-D-glucose 1-phosphate(2-) in the intracellular. dTTP:alpha-D-glucose-1-phosphate thymidylyltransferase (EC 2.7.7.24, 2.7.7.33), encoded by STP_0973 or MetaCyc_GHCN_1011_MONOMER.
- beta-D-glucose 6-phosphate(2-) <-> alpha-D-glucose 1-phosphate(2-) in the intracellular. alpha-D-Glucose 1-phosphate 1,6-phosphomutase (EC 5.4.2.2, 5.4.2.5), encoded by STP_0782.

Genes: STP_1133, STP_0802, STP_0522, MetaCyc_GHCN_556_MONOMER, STP_0972, MetaCyc_GHCN_1010_MONOMER, STP_0971, MetaCyc_GHCN_1009_MONOMER, STP_0973, MetaCyc_GHCN_1011_MONOMER, STP_0782